Naphthalene degradation in Azoarcus sp. (strain BH72)
Subsystem of Path2Models BMID000000140289, a genome-scale metabolic model of Azoarcus sp. (strain BH72). It holds 22 reactions and 17 genes.
The model assigns no subsystems; reactions are grouped by the KEGG pathway of their KEGG reaction, so a group may be only a fragment of its pathway. Arrows are two-way because the pipeline did not curate directions.

1. R07881, EC 2.8.3.-
   H2O + 2-Naphthoyl-CoA <=> 2 H(+) + CoA + 2-naphthoate  (intracellular)
   Genes: azo3307 or azo3544
   KEGG R07881

2. R06928, EC 1.2.1.-
   H2O + 2-naphthaldehyde + NAD(+) <=> H(+) + H(+) + NADH(2-) + 2-naphthoate  (intracellular)
   Genes: azo0299
   KEGG R06928

3. salicylate,NADH:oxygen oxidoreductase (1-hydroxylating, decarboxylating), EC 1.14.13.1
   2 H(+) + NADH(2-) + salicylate + dioxygen <=> CO(2) + catechol + H2O + NAD(+)  (intracellular)
   Genes: azo2422 or MetaCyc_GCO7_2668_MONOMER
   KEGG R00818

4. salicylate,NADH:oxygen oxidoreductase (1-hydroxylating,decarboxylating), EC 1.14.13.1
   H(+) + H(+) + NADH(2-) + dioxygen + 3-methylsalicylate <=> 3-methylcatechol + CO(2) + H2O + NAD(+)  (intracellular)
   Genes: azo2422
   KEGG R06915

5. salicylate,NADH:oxygen oxidoreductase (1-hydroxylating,decarboxylating), EC 1.14.13.1
   H(+) + H(+) + NADH(2-) + dioxygen + 4-Hydroxymethylsalicylate <=> 4-Hydroxymethylcatechol + CO(2) + H2O + NAD(+)  (intracellular)
   Genes: azo2422
   KEGG R06936

6. salicylate,NADH:oxygen oxidoreductase (1-hydroxylating,decarboxylating), EC 1.14.13.1
   2 H(+) + NADH(2-) + dioxygen + 4-methylsalicylate <=> CO(2) + H2O + NAD(+) + 4-methylcatechol  (intracellular)
   Genes: azo2422 or MetaCyc_GCO7_2668_MONOMER
   KEGG R06939

7. R06914, EC 1.2.1.-
   H2O + 3-methylsalicylaldehyde + NAD(+) <=> H(+) + H(+) + NADH(2-) + 3-methylsalicylate  (intracellular)
   Genes: azo0299
   KEGG R06914

8. R06916, EC 1.14.13.-
   H2O + (1-naphthyl)methanol + NAD(+) <=> H(+) + NADH(2-) + dioxygen + 1-methylnaphthalene  (intracellular)
   Genes: azo1939
   KEGG R06916

9. 1-hydroxymethylnaphthalene:NAD+ oxidoreductase, EC 1.1.1.1
   H(+) + NADH(2-) + 1-naphthaldehyde <=> (1-naphthyl)methanol + NAD(+)  (intracellular)
   Genes: azo0111 or azo1971 or azo2700 or azo3181 or azo3317 or azo3623
   KEGG R06917

10. R06926, EC 1.14.13.-
   H2O + (2-naphthyl)methanol + NAD(+) <=> H(+) + NADH(2-) + dioxygen + 2-methylnaphthalene  (intracellular)
   Genes: azo1939
   KEGG R06926

11. (2-naphthyl)methanol:NAD+ oxidoreductase, EC 1.1.1.1, 1.1.1.90
   H(+) + NADH(2-) + 2-naphthaldehyde <=> (2-naphthyl)methanol + NAD(+)  (intracellular)
   Genes: azo0111 or azo1971 or azo2700 or azo3181 or azo3317 or azo3623
   KEGG R06927

12. R06919, EC 1.14.12.-
   H(+) + NADH(2-) + dioxygen + 1-naphthoate <=> NAD(+) + cis-1,2-Dihydroxy-1,2-dihydro-8-carboxynaphthalene  (intracellular)
   Genes: azo1123 or azo1983
   KEGG R06919

13. R06935, EC 1.2.1.-
   H2O + 4-hydroxymethylsalicylaldehyde + NAD(+) <=> H(+) + H(+) + NADH(2-) + 4-Hydroxymethylsalicylate  (intracellular)
   Genes: azo0299
   KEGG R06935

14. R06918, EC 1.2.1.-
   H2O + 1-naphthaldehyde + NAD(+) <=> H(+) + H(+) + NADH(2-) + 1-naphthoate  (intracellular)
   Genes: azo0299
   KEGG R06918

15. R07709, EC 1.14.13.-
   H2O + NAD(+) + 2,5-dihydroxybenzoate <=> H(+) + NADH(2-) + salicylate + dioxygen  (intracellular)
   Genes: azo1939
   KEGG R07709

16. naphthalene,NADH:oxygen oxidoreductase (1,2-hydroxylating), EC 1.14.12.12
   H(+) + NADH(2-) + naphthalene + dioxygen <=> (1R,2S)-1,2-dihydronaphthalene-1,2-diol + NAD(+)  (intracellular)
   Genes: MetaCyc_GCO7_2763_MONOMER
   KEGG R02968

17. cis-1,2-dihydronaphthalene-1,2-diol:NAD+ 1,2-oxidoreductase, EC 1.3.1.29
   H(+) + NADH(2-) + naphthalene-1,2-diol <=> (1R,2S)-1,2-dihydronaphthalene-1,2-diol + NAD(+)  (intracellular)
   KEGG R04115

18. salicylaldehyde:NAD+ oxidoreductase, EC 1.2.1.-, 1.2.1.65
   2 H(+) + NADH(2-) + salicylate <=> salicylaldehyde + H2O + NAD(+)  (intracellular)
   KEGG R02941

19. (3E)-4-(2-hydroxyphenyl)-2-oxobut-3-enoate hydro-lyase, EC 4.1.2.45
   H2O + (3E)-4-(2-hydroxyphenyl)-2-oxobut-3-enoate <=> salicylaldehyde + pyruvate  (intracellular)
   KEGG R05136

20. salicylate,NADPH:oxygen oxidoreductase (5-hydroxylating), EC 1.14.13.-
   H2O + NADP(+) + 2,5-dihydroxybenzoate <=> H(+) + salicylate + dioxygen + NADPH  (intracellular)
   Genes: azo1939
   KEGG R07710

21. naphthalene-1,2-diol:oxygen oxidoreductase, EC 1.13.11.56
   H(+) + 2-hydroxychromene-2-carboxylate <=> dioxygen + naphthalene-1,2-diol  (intracellular)
   KEGG R04117

22. 2-hydroxy-2H-chromene-2-carboxylate---(3E)-4-(2-hydroxyphenyl)-2-oxobut-3-enoate isomerase, EC 5.99.1.4
   2-hydroxychromene-2-carboxylate <=> (3E)-4-(2-hydroxyphenyl)-2-oxobut-3-enoate  (intracellular)
   Genes: MetaCyc_GCO7_641_MONOMER or MetaCyc_GCO7_3992_MONOMER
   KEGG R05137

Genes: azo2422, MetaCyc_GCO7_2668_MONOMER, azo3307, azo3544, azo0299, azo1939, azo0111, azo1971, azo2700, azo3181, azo3317, azo3623, azo1123, azo1983, MetaCyc_GCO7_2763_MONOMER, MetaCyc_GCO7_641_MONOMER, MetaCyc_GCO7_3992_MONOMER